Benzoxazinoid biosynthesis in Streptococcus oralis (strain Uo5)
Subsystem of Path2Models BMID000000140994, a genome-scale metabolic model of Streptococcus oralis (strain Uo5). It holds 1 reaction and 5 genes.
The model assigns no subsystems; reactions are grouped by the KEGG pathway of their KEGG reaction, so a group may be only a fragment of its pathway. Arrows are two-way because the pipeline did not curate directions.

- indole + D-glyceraldehyde 3-phosphate ⇌ (1S,2R)-1-C-(indol-3-yl)glycerol 3-phosphate(2-) in the intracellular. (1S,2R)-1-C-(indol-3-yl)glycerol 3-phosphate D-glyceraldehyde-3-phosphate-lyase (EC 4.1.2.8, 4.2.1.20), encoded by SOR_0479 or MetaCyc_GH8G_470_MONOMER or MetaCyc_GH8G_471_MONOMER or MetaCyc_GH8G_478_MONOMER or MetaCyc_GH8G_479_MONOMER.